A KEGG organism pathway
Organism: Rhodococcus sp. M8-33 (Prokaryotes > Bacteria > Actinomycetota > Rhodococcus)
Projected from a reference pathway through KEGG orthologs, so not all of it need apply to this organism.
Only part of this genome's gene assignments is listed here.

## Genes
  QWW98_28105: MraY family glycosyltransferase [K02851; EC 2.7.8.33, 2.7.8.35]

The pathway described above: O-Antigen repeat unit biosynthesis - Rhodococcus sp. M8-33
KEGG pathway rhoq00542
Class: Metabolism > Glycan biosynthesis and metabolism

O-antigen is a repetitive glycan polymer synthesized as the most variable part in the lipopolysaccharide (LPS) biosynthesis (map00541). Structural diversity of O-antigen repeat units results from genetic diversity as summarized here for completely sequenced Escherichia coli genomes, many of which are for pathogenic strains.
